Methane metabolism in Staphylococcus aureus
Subsystem of KBase model GCF_001456215.1, a genome-scale metabolic model of Staphylococcus aureus. It holds 4 reactions and 5 genes.
The model file names no subsystems; reactions are grouped by the subsystem or pathway that their identifiers have in BiGG, VMH, KEGG or MetaCyc, so a group may be only a fragment of its pathway.

reaction | equation | compartment | EC | gene rule | PMID
rxn03644_c0: D-arabino-hex-3-ulose-6-phosphate isomerase | D-arabino-6-Phospho-hex-3-ulose <=> D-fructose-6-phosphate | cytosol | 5.3.1.27 | NI36_RS02845 | -
rxn00545_c0: ATP:D-fructose-6-phosphate 1-phosphotransferase | ATP + D-fructose-6-phosphate <=> ADP + H+ + D-fructose-1,6-bisphosphate | cytosol | 2.7.1.11 | NI36_RS09060 | -
rxn00549_c0: D-Fructose-1,6-bisphosphate 1-phosphohydrolase | H2O + D-fructose-1,6-bisphosphate => Phosphate + D-fructose-6-phosphate | cytosol | 3.1.3.11 | NI36_RS12500 | -
rxn00786_c0: D-fructose-1,6-bisphosphate D-glyceraldehyde-3-phosphate-lyase (glycerone-phosphate-forming) | D-fructose-1,6-bisphosphate <=> Glycerone-phosphate + Glyceraldehyde3-phosphate | cytosol | 4.1.2.13 | NI36_RS10395 or NI36_RS13000 | -

Genes: NI36_RS09060, NI36_RS12500, NI36_RS10395, NI36_RS13000, NI36_RS02845